Purine metabolism in Bacteroides caccae (metagenomic species pangenome msp_0023)
Subsystem of Gut microbiome atlas model msp_0023, a genome-scale metabolic model of Bacteroides caccae (metagenomic species pangenome msp_0023). It holds 84 reactions.
The model file names no subsystems; reactions are grouped by the subsystem or pathway that their identifiers have in BiGG, VMH, KEGG or MetaCyc, so a group may be only a fragment of its pathway.

- H2O + ATP → ADP + Phosphate + H+ in the cytosol. ATP phosphohydrolase (protein-secreting) (EC 3.6.1.3, 3.6.1.5, 3.6.1.8, 3.6.1.15, 3.6.3.1, 3.6.3.2, 3.6.3.3, 3.6.3.4, 3.6.3.5, 3.6.3.6, 3.6.3.7, 3.6.3.8, 3.6.3.9, 3.6.3.10, 3.6.3.11, 3.6.3.12, 3.6.3.14, 3.6.3.15, 3.6.3.16, 3.6.3.17, 3.6.3.18, 3.6.3.19, 3.6.3.20, 3.6.3.21, 3.6.3.22, 3.6.3.23, 3.6.3.24, 3.6.3.25, 3.6.3.26, 3.6.3.27, 3.6.3.28, 3.6.3.29, 3.6.3.30, 3.6.3.31, 3.6.3.32, 3.6.3.33, 3.6.3.34, 3.6.3.35, 3.6.3.36, 3.6.3.37, 3.6.3.38, 3.6.3.39, 3.6.3.40, 3.6.3.41, 3.6.3.42, 3.6.3.43, 3.6.3.44, 3.6.3.46, 3.6.3.47, 3.6.3.48, 3.6.3.49, 3.6.3.50, 3.6.3.51, 3.6.3.52, 3.6.3.53, 3.6.4.1, 3.6.4.2, 3.6.4.3, 3.6.4.4, 3.6.4.5, 3.6.4.6, 3.6.4.7, 3.6.4.8, 3.6.4.9, 3.6.4.10, 3.6.4.11, 3.6.1.-), no gene assigned.
- H2O + ATP → PPi + AMP in the cytosol. ATP pyrophosphohydrolase (EC 3.6.1.8), no gene assigned.
- ATP → PPi + cAMP in the cytosol. ATP pyrophosphate-lyase (cyclizing) (EC 4.6.1.1), no gene assigned.
- H2O + cAMP → AMP in the cytosol. Adenosine 3',5'-phosphate 5'-nucleotidohydrolase (EC 3.1.4.17), no gene assigned.
- ATP + AMP ⇌ 2 ADP in the cytosol. ATP:AMP phosphotransferase (EC 2.7.4.3), no gene assigned.
- ATP + CO2 + NH3 ⇌ ADP + H+ + Carbamoylphosphate in the cytosol. ATP:carbamate phosphotransferase (EC 2.7.2.2), no gene assigned.
- H2O + AMP ⇌ ribose-5-phosphate + Adenine in the cytosol. AMP phosphoribohydrolase (EC 3.2.2.4), no gene assigned.
- PRPP + Adenine → PPi + AMP in the cytosol. AMP:pyrophosphate phosphoribosyltransferase (EC 2.4.2.7, 2.4.2.8), no gene assigned.
- H2O + H+ + Adenine → NH3 + HYXN in the cytosol. Adenine aminohydrolase (EC 3.5.4.2), no gene assigned.
- PRPP + HYXN → PPi + IMP in the cytosol. IMP:pyrophosphate phosphoribosyltransferase (EC 2.4.2.8), no gene assigned.
- H2O + IMP → Phosphate + H+ + Inosine in the cytosol. Inosine 5'-monophosphate phosphohydrolase (EC 3.1.3.5, 3.1.3.5), no gene assigned.
- H2O + Inosine ⇌ D-Ribose + HYXN in the cytosol. Inosine ribohydrolase (EC 3.2.2.1, 3.2.2.2, 3.2.2.8), no gene assigned.
- H2O + Adenosine ⇌ D-Ribose + Adenine in the cytosol. Adenosine ribohydrolase (EC 3.2.2.1, 3.2.2.7, 3.2.2.8), no gene assigned.
- H2O + Guanosine ⇌ D-Ribose + Guanine in the cytosol. Guanosine ribohydrolase (EC 3.2.2.1, 3.2.2.8), no gene assigned.
- H2O + Xanthosine ⇌ D-Ribose + XAN in the cytosol. Xanthosine ribohydrolase (EC 3.2.2.1, 3.2.2.8), no gene assigned.
- H2O + NAD + HYXN ⇌ NADH + H+ + XAN in the cytosol. Xanthine:NAD+ oxidoreductase (EC 1.17.1.4, 1.1.1.204), no gene assigned.
- H2O + NAD + XAN → NADH + H+ + Urate in the cytosol. xanthine:NAD+ oxidoreductase (EC 1.17.1.4, 1.1.1.204), no gene assigned.
- PRPP + XAN → PPi + XMP in the cytosol. XMP:pyrophosphate phosphoribosyltransferase (EC 2.4.2.22, 2.4.2.8), no gene assigned.
- H2O + NAD + IMP ⇌ NADH + H+ + XMP in the cytosol. IMP:NAD+ oxidoreductase (EC 1.1.1.205), no gene assigned.
- ATP + NH3 + XMP ⇌ PPi + AMP + H+ + GMP in the cytosol. Xanthosine-5'-phosphate:ammonia ligase (AMP-forming) (EC 6.3.4.1, 6.3.5.2), no gene assigned.
- ATP + GMP ⇌ ADP + GDP in the cytosol. ATP:(d)GMP phosphotransferase (EC 2.7.4.8), no gene assigned.
- H2O + GMP → Phosphate + H+ + Guanosine in the cytosol. Guanosine 5'-monophosphate phosphohydrolase (EC 3.1.3.5, 3.1.3.5), no gene assigned.
- Phosphate + H+ + Guanosine ⇌ Guanine + Ribose 1-phosphate in the cytosol. guanosine:orthophosphate ribosyltransferase (EC 2.4.2.1, 2.4.2.15), no gene assigned.
- PRPP + Guanine → PPi + GMP in the cytosol. GMP:pyrophosphate phosphoribosyltransferase (EC 2.4.2.7, 2.4.2.8, 2.4.2.22), no gene assigned.
- H2O + H+ + Guanine → NH3 + XAN in the cytosol. Guanine aminohydrolase (EC 3.5.4.3), no gene assigned.
- Phosphate + H+ + Xanthosine ⇌ XAN + Ribose 1-phosphate in the cytosol. Xanthosine:orthophosphate ribosyltransferase (EC 2.4.2.1), no gene assigned.
- Phosphate + H+ + Adenosine ⇌ Adenine + Ribose 1-phosphate in the cytosol. Adenosine:orthophosphate ribosyltransferase (EC 2.4.2.1), no gene assigned.
- Phosphate + H+ + Deoxyadenosine ⇌ Adenine + deoxyribose-1-phosphate in the cytosol. Deoxyadenosine:orthophosphate ribosyltransferase (EC 2.4.2.1, 2.4.2.4), no gene assigned.
- Phosphate + H+ + Deoxyguanosine ⇌ Guanine + deoxyribose-1-phosphate in the cytosol. Deoxyguanosine:orthophosphate ribosyltransferase (EC 2.4.2.1, 2.4.2.4), no gene assigned.
- Phosphate + H+ + Deoxyinosine ⇌ HYXN + deoxyribose-1-phosphate in the cytosol. Deoxyinosine:orthophosphate ribosyltransferase (EC 2.4.2.1, 2.4.2.4), no gene assigned.
- Phosphate + H+ + Inosine ⇌ HYXN + Ribose 1-phosphate in the cytosol. inosine:orthophosphate ribosyltransferase (EC 2.4.2.1, 2.4.2.15), no gene assigned.
- H2O + ATP + L-Glutamine + XMP → PPi + AMP + L-Glutamate + H+ + GMP in the cytosol. Xanthosine-5'-phosphate:L-glutamine amido-ligase (AMP-forming) (EC 6.3.5.2), no gene assigned.
- H2O + XMP → Phosphate + H+ + Xanthosine in the cytosol. Xanthosine 5'-phosphate phosphohydrolase (EC 3.1.3.5, 3.1.3.5), no gene assigned.
- H2O + IMP ⇌ FAICAR in the cytosol. IMP 1,2-hydrolase (decyclizing) (EC 3.5.4.10), no gene assigned.
- GTP + L-Aspartate + IMP ⇌ Phosphate + GDP + 2 H+ + Adenylosuccinate in the cytosol. IMP:L-aspartate ligase (GDP-forming) (EC 6.3.4.4), no gene assigned.
- Adenylosuccinate ⇌ AMP + Fumarate in the cytosol. N6-(1,2-Dicarboxyethyl)AMP AMP-lyase (EC 4.3.2.2), no gene assigned.
- SAICAR ⇌ Fumarate + AICAR in the cytosol. 1-(5'-Phosphoribosyl)-5-amino-4-(N-succinocarboxamide)-imidazole (EC 4.3.2.2), no gene assigned.
- 10-Formyltetrahydrofolate + AICAR → Tetrahydrofolate + FAICAR in the cytosol. 10-Formyltetrahydrofolate:5'-phosphoribosyl-5-amino-4- (EC 2.1.2.3), no gene assigned.
- H2O + AMP → Phosphate + H+ + Adenosine in the cytosol. Adenosine 5'-monophosphate phosphohydrolase (EC 3.1.3.5, 3.1.3.5), no gene assigned.
- ATP + Adenosine → ADP + AMP in the cytosol. ATP:adenosine 5'-phosphotransferase (EC 2.7.1.20, 2.7.1.74), no gene assigned.
- H2O + H+ + Adenosine → NH3 + Inosine in the cytosol. Adenosine aminohydrolase (EC 3.5.4.4), no gene assigned.
- H2O + AppppA → ATP + AMP in the cytosol. P1,P4-Bis(5'-adenosyl) tetraphosphate nucleotidohydrolase (EC 3.6.1.17), no gene assigned.
- H2O + ApppA → ADP + AMP in the cytosol. P1,P3-Bis(5'-adenosyl) triphosphate adenylohydrolase (EC 3.6.1.29), no gene assigned.
- ATP + GDP ⇌ ADP + GTP in the cytosol. ATP:nucleoside-diphosphate phosphatransferase (EC 2.7.4.6), no gene assigned.
- ATP + NDP ⇌ ADP + NTP in the cytosol. ATP:nucleoside-diphosphate phosphatransferase (EC 2.7.4.6), no gene assigned.
- H2O + GTP → PPi + GMP in the cytosol. Guanosine 5'-triphosphate pyrophosphohydrolase (EC 3.6.1.8, 3.6.1.19), no gene assigned.
- ATP + GTP → AMP + Guanosine 5'-triphosphate,3'-diphosphate in the cytosol. ATP:GTP 3'-pyrophosphotransferase (EC 2.7.6.5), no gene assigned.
- H2O + Guanosine 5'-triphosphate,3'-diphosphate → Phosphate + H+ + Guanosine 3',5'-bis(diphosphate) in the cytosol. Guanosine 3'-diphosphate 5'-triphosphate 5'-phosphohydrolase (EC 3.6.1.11, 3.6.1.40), no gene assigned.
- H2O + Guanosine 3',5'-bis(diphosphate) → PPi + GDP in the cytosol. Guanosine-3',5'-bis(diphosphate) 3'-pyrophosphohydrolase (EC 3.1.7.2), no gene assigned.
- GDP + Phosphoenolpyruvate → Pyruvate + GTP in the cytosol. GTP:pyruvate O2-phosphotransferase (EC 2.7.1.40), no gene assigned.
- GTP → PPi + cGMP in the cytosol. GTP pyrophosphate-lyase (cyclizing) (EC 4.6.1.1, 4.6.1.2), no gene assigned.
- ATP + IDP ⇌ ADP + ITP in the cytosol. ATP:nucleoside-diphosphate phosphatransferase (EC 2.7.4.6), no gene assigned.
- H2O + ITP → PPi + IMP in the cytosol. Inosine 5'-triphosphate pyrophosphohydrolase (EC 3.6.1.8, 3.6.1.19), no gene assigned.
- H2O + ADPribose → AMP + ribose-5-phosphate in the cytosol. ADPribose ribophosphohydrolase (EC 3.6.1.13), no gene assigned.
- H2O + L-Glutamine + PRPP → PPi + L-Glutamate + 5-Phosphoribosylamine in the cytosol. 5-Phosphoribosylamine:pyrophosphate phosphoribosyltransferase (EC 2.4.2.14), no gene assigned.
- ATP + Glycine + 5-Phosphoribosylamine → ADP + Phosphate + H+ + GAR in the cytosol. 5-Phospho-D-ribosylamine:glycine ligase (ADP-forming) (EC 6.3.4.13), no gene assigned.
- 10-Formyltetrahydrofolate + GAR → H+ + Tetrahydrofolate + N-Formyl-GAR in the cytosol. 10-Formyltetrahydrofolate:5'-phosphoribosylglycinamide (EC 2.1.2.2), no gene assigned.
- H2O + ATP + L-Glutamine + N-Formyl-GAR → ADP + Phosphate + L-Glutamate + H+ + 5'-Phosphoribosylformylglycinamidine in the cytosol. 5'-Phosphoribosylformylglycinamide:L-glutamine amido-ligase (EC 6.3.5.3), no gene assigned.
- ATP + 5'-Phosphoribosylformylglycinamidine ⇌ ADP + Phosphate + H+ + AIR in the cytosol. 2-(Formamido)-N1-(5-phosphoribosyl)acetamidine cyclo-ligase (EC 6.3.3.1), no gene assigned.
- H2O + GppppG → GTP + GMP in the cytosol. P1,P4-Bis(5'-nucleosyl)-tetraphosphate nucleotidohydrolase (EC 3.6.1.17), no gene assigned.
- H2O + H+ + Deoxyadenosine → NH3 + Deoxyinosine in the cytosol. Deoxyadenosine aminohydrolase (EC 3.5.4.4), no gene assigned.
- H2O + XppppX → XMP + XTP in the cytosol. P1,P4-Bis(5'-nucleosyl)-tetraphosphate nucleotidohydrolase (EC 3.6.1.17), no gene assigned.
- H2O + XTP → PPi + XMP in the cytosol. XTP pyrophosphohydrolase (EC 3.6.1.19), no gene assigned.
- ATP + dIDP ⇌ ADP + dITP in the cytosol. ATP:nucleoside-diphosphate phosphatransferase (EC 2.7.4.6), no gene assigned.
- H2O + dITP → PPi + dIMP in the cytosol. 2'-Deoxyinosine-5'-triphosphate pyrophosphohydrolase (EC 3.6.1.19), no gene assigned.
- H2O + 2',3'-Cyclic AMP → 3'-AMP in the cytosol. 2',3'-Cyclic AMP 3'-nucleotidohydrolase (EC 3.1.4.16), no gene assigned.
- H2O + 3'-AMP → Phosphate + H+ + Adenosine in the cytosol. 3'-Adenosine monophosphate phosphohydrolase (EC 3.1.3.6), no gene assigned.
- PRPP + 5-Amino-4-imidazolecarboxyamide → PPi + AICAR in the cytosol. 1-(5'-Phosphoribosyl)-5-amino-4-imidazolecarboxamide:pyrophosphate (EC 2.4.2.7), no gene assigned.
- ATP + L-Aspartate + 5'-Phosphoribosyl-4-carboxy-5-aminoimidazole → ADP + Phosphate + 2 H+ + SAICAR in the cytosol. 1-(5-Phosphoribosyl)-5-amino-4-carboxyimidazole:L-aspartate ligase (EC 6.3.2.6), no gene assigned.
- H2O + 2',3'-Cyclic GMP → Gp in the cytosol. 2',3'-Cyclic GMP 3'-nucleotidohydrolase (EC 3.1.4.16), no gene assigned.
- H2O + Gp → Phosphate + H+ + Guanosine in the cytosol. Guanosine 3'-phosphate phosphohydrolase (EC 3.1.3.6), no gene assigned.
- H2O + 5-Hydroxyisourate → H+ + 5-Hydroxy-2-oxo-4-ureido-2,5-dihydro-1H-imidazole-5-carboxylate in the cytosol. 5-Hydroxyisourate amidohydrolase (EC 3.5.2.17), no gene assigned.
- 5'-Phosphoribosyl-4-carboxy-5-aminoimidazole → H+ + 5-phosphoribosyl-5-carboxyaminoimidazole in the cytosol. 5-carboxyamino-1-(5-phospho-D-ribosyl)imidazole carboxymutase (EC 5.4.99.18), no gene assigned.
- GDP + trdrd → H2O + dGDP + trdox in the cytosol. Ribonucleotide reductase: GDP (EC 1.17.4.1), no gene assigned.
- ATP + dGDP ⇌ ADP + dGTP in the cytosol. ATP:nucleoside-diphosphate phosphatransferase (EC 2.7.4.6), no gene assigned.
- H2O + dGTP → PPi + dGMP in the cytosol. 2'-Deoxyguanosine 5'-triphosphate pyrophosphohydrolase (EC 3.6.1.19), no gene assigned.
- H2O + dGMP → Phosphate + H+ + Deoxyguanosine in the cytosol. 2'-Deoxyguanosine 5'-monophosphate phosphohydrolase (EC 3.1.3.5, 3.1.3.5), no gene assigned.
- H+ + Deoxyguanosine + Triphosphate → H2O + dGTP in the cytosol. dGTP triphosphohydrolase (EC 3.1.5.1), no gene assigned.
- ATP + dGMP ⇌ ADP + dGDP in the cytosol. ATP:(d)GMP phosphotransferase (EC 2.7.4.12, 2.7.4.8), no gene assigned.
- Phosphoenolpyruvate + dGDP → Pyruvate + dGTP in the cytosol. dATP:pyruvate O2-phosphotransferase (EC 2.7.1.40), no gene assigned.
- GTP + trdrd → H2O + dGTP + trdox in the cytosol. Ribonucleotide reductase: GTP (EC 1.17.4.2), no gene assigned.
- H2O + 3-phosphoadenylylsulfate → Adenosine 3-5-bisphosphate + Sulfate + H+ in the cytosol. 3'-Phosphoadenylylsulfate nucleotidohydrolase (EC 3.6.1.9, 3.6.2.2), no gene assigned.
- ATP + Sulfate + H+ → PPi + APS in the cytosol. ATP:sulfate adenylyltransferase (EC 2.7.7.4), no gene assigned.
- ATP + APS → ADP + 3-phosphoadenylylsulfate in the cytosol. ATP:adenylylsulfate 3'-phosphotransferase (EC 2.7.1.25), no gene assigned.